Porphyrin and chlorophyll metabolism in Bacillus cereus FRI-35
Subsystem of Path2Models BMID000000142360, a genome-scale metabolic model of Bacillus cereus FRI-35. It holds 19 reactions and 21 genes.
The model assigns no subsystems; reactions are grouped by the KEGG pathway of their KEGG reaction, so a group may be only a fragment of its pathway. Arrows are two-way because the pipeline did not curate directions.

1. protoheme IX farnesyltransferase, EC 2.5.1.-
   H2O + heme b + Farnesyl diphosphate <-> diphosphate(3-) + ferroheme o  (intracellular)
   Genes: BCK_15510

2. R07412
   ferroheme o <-> heme a  (intracellular)
   Genes: BCK_15505

3. L-glutamate:tRNA(Glu) ligase (AMP-forming), EC 6.1.1.17, 6.1.1.24
   ATP + L-glutamate + tRNA(Glu) <-> diphosphate(3-) + AMP + L-glutamyl-tRNA(Glu)  (intracellular)
   Genes: BCK_07440

4. L-glutamate-semialdehyde: NADP+ oxidoreductase(L-glutamyl-tRNA(Glu)-forming), EC 1.2.1.70
   H(+) + NADPH + L-glutamyl-tRNA(Glu) <-> (S)-4-amino-5-oxopentanoic acid zwitterion + NADP(+) + tRNA(Glu)  (intracellular)
   Genes: BCK_12865

5. (S)-4-Amino-5-oxopentanoate 4,5-aminomutase, EC 5.4.3.8
   5-aminolevulinate <-> (S)-4-amino-5-oxopentanoic acid zwitterion  (intracellular)
   Genes: BCK_05480 or BCK_12890

6. protoheme ferro-lyase (protoporphyrin-forming), EC 4.99.1.1
   2 H(+) + heme b <-> Fe(2+) + Protoporphyrin  (intracellular)
   Genes: BCK_02600 or BCK_02975

7. Fe(II):oxygen oxidoreductase, EC 1.16.3.1
   4 H(+) + 4 Fe(2+) + dioxygen <-> 4 Fe(3+) + 2 H2O  (intracellular)
   Genes: BCK_09985

8. S-Adenosyl-L-methionine:uroporphyrin-III C-methyltransferase, EC 4.99.1.4
   H(+) + 2 H(+) + siroheme <-> Fe(2+) + sirohydrochlorin  (intracellular)
   Genes: BCK_01235 or BCK_23920

9. S-Adenosyl-L-methionine:uroporphyrin-III C-methyltransferase, EC 1.3.1.76, 2.1.1.107
   H(+) + NADH(2-) + sirohydrochlorin <-> NAD(+) + dihydrosirohydrochlorin  (intracellular)
   Genes: BCK_01235 or BCK_23920

10. S-adenosyl-L-methionine:uroporphyrin-III C-methyltransferase, EC 2.1.1.107
   H(+) + 2 S-adenosyl-L-homocysteine + dihydrosirohydrochlorin <-> 2 S-adenosyl-L-methionine + uroporphyrinogen III(8-)  (intracellular)
   Genes: BCK_01245 or BCK_23910

11. coproporphyrinogen-III:S-adenosyl-L-methionine oxidoreductase(decarboxylating), EC 1.3.99.22
   2 CO(2) + 2 5'-deoxyadenosine + protoporphyrinogen(2-) + 2 L-methionine zwitterion <-> 2 S-adenosyl-L-methionine + coproporphyrinogen III(4-)  (intracellular)
   Genes: BCK_03840 or BCK_13595

12. Uroporphyrinogen-III carboxy-lyase, EC 4.1.1.37
   4 H(+) + uroporphyrinogen III(8-) <-> 4 CO(2) + coproporphyrinogen III(4-)  (intracellular)
   Genes: BCK_02980

13. Uroporphyrinogen I carboxy-lyase, EC 4.1.1.37
   4 H(+) + uroporphyrinogen I <-> 4 CO(2) + coproporphyrinogen I  (intracellular)
   Genes: BCK_02980

14. Coproporphyrinogen:oxygen oxidoreductase(decarboxylating), EC 1.3.3.3
   2 H(+) + dioxygen + coproporphyrinogen III(4-) <-> 2 CO(2) + 2 H2O + protoporphyrinogen(2-)  (intracellular)
   Genes: BCK_03840 or BCK_13595

15. protoporphyrinogen-IX:oxygen oxidoreductase, EC 1.3.3.4
   3 hydrogen peroxide + Protoporphyrin <-> protoporphyrinogen(2-) + 3 dioxygen  (intracellular)
   Genes: BCK_02970 or BCK_22830

16. protoporphyrinogen IX:menaquinone oxidoreductase, EC 1.3.5.3
   Protoporphyrin + 3 Menaquinol <-> protoporphyrinogen(2-) + 3 Menaquinone  (intracellular)
   Genes: BCK_02970 or BCK_22830

17. Hydroxymethylbilane hydro-lyase(cyclizing), EC 4.2.1.75
   H2O + uroporphyrinogen III(8-) <-> preuroporphyrinogen(8-)  (intracellular)
   Genes: BCK_12880 or BCK_23910

18. porphobilinogen:(4-[2-carboxyethyl]-3-[carboxymethyl]pyrrol-2-yl)methyltransferase (hydrolysing), EC 2.5.1.61, 4.2.1.24, 4.3.1.8
   H2O + 4 porphobilinogen(1-) <-> 4 NH4(+) + preuroporphyrinogen(8-)  (intracellular)
   Genes: BCK_12875

19. 5-aminolevulinate hydro-lyase (adding 5-aminolevulinate and cyclizing; porphobilinogen-forming), EC 4.2.1.24
   H(+) + 2 H2O + porphobilinogen(1-) <-> 2 5-aminolevulinate  (intracellular)
   Genes: BCK_12885